Cell wall biosynthesis in Streptococcus pneumoniae GA47179
Subsystem of AGORA2 Streptococcus pneumoniae GA47179, a genome-scale metabolic model of Streptococcus pneumoniae GA47179, version 2.01. It holds 51 reactions and 19 genes.

1. CDP-glycerol polyglycerophosphate glycerophosphotransferase
   N-Acetyl-beta-D-mannosaminyl-1,4-N-acetyl-D- glucosaminyldiphosphoundecaprenol + 45 CDPglycerol <=> 45 CMP + 45 H+ + Prenol-45n teichoic acid  (cytosol)
   MetaNetX MNXR28650

2. D-alanine-polyphosphoribitol ligase
   45 D-alanine + 45 ATP + Prenol-45n teichoic acid => 45 AMP + 45 H2O + 45 Diphosphate + Prenol-45n teichoic acid-alanine substituted  (cytosol)
   Genes: CN31_RS13535 and CN31_RS13530 and CN31_RS13525 and CN31_RS13520
   MetaNetX MNXR28649

3. Teichoic acid D-alanine substituted export
   Peptidoglycan polymer (n-1 subunits) + Prenol-45n teichoic acid-alanine substituted <=> glycerol teichoic acid (n=45), linked, D-ala substituted + Undecaprenyl phosphate  (cytosol)
   MetaNetX MNXR28654

4. UDP-N-acetylglucosamine:undecaprenylphosphate N-acetylglucosamine -1-phosphate transferase, EC 2.7.8.33
   UDP-N-acetyl-alpha-D-glucosamine(2-) + Undecaprenyl phosphate => UMP + Undecaprenyl diphospho N-acetyl-glucosamine  (cytosol)
   MetaNetX MNXR81467

5. Minor teichoic acid synthesis (n=30)
   H2O + 30 UDP-N-acetyl-D-galactosamine(2-) + 30 UDPglucose <=> minor teichoic acid (acetylgalactosamine glucose phosphate, n=30) + 30 UDP + 30 UMP  (cytosol)
   MetaNetX MNXR84311

6. phospho-N-acetylmuramoyl-pentapeptide-transferase (gamma-glutamate), EC 2.7.8.13
   UDP-N-acetylmuramoyl-L-alanyl-gamma-D-glutamyl-L-lysyl-D-alanyl-D-alanine + Undecaprenyl phosphate => Undecaprenyl-diphospho-N-acetylmuramoyl-L-alanyl-gamma-D-glutamyl-L-lysyl-D-alanyl-D-alanine + UMP  (cytosol)
   Genes: CN31_RS04550
   MetaNetX MNXR55822

7. UDP-N-acetylglucosamine-N-acetylmuramyl-(pentapeptide)pyrophosphoryl-undecaprenol N-acetylglucosamine transferase, EC 2.4.1.227
   Undecaprenyl-diphospho-N-acetylmuramoyl-L-alanyl-gamma-D-glutamyl-L-lysyl-D-alanyl-D-alanine + UDP-N-acetyl-alpha-D-glucosamine(2-) => H+ + Undecaprenyl-diphospho-N-acetylmuramoyl-(N-acetylglucosamine)-L-alanyl-gamma-D-glutamyl-L-lysyl-D-alanyl-D-alanine + UDP  (cytosol)
   Genes: CN31_RS06120
   MetaNetX MNXR55984

8. glutamine synthetase (uaaGgla), EC 6.3.1.2
   ATP + Ammonium + Undecaprenyl-diphospho-N-acetylmuramoyl-(N-acetylglucosamine)-L-alanyl-gamma-D-glutamyl-L-lysyl-D-alanyl-D-alanine => ADP + H+ + phosphate + Undecaprenyl-diphospho-N-acetylmuramoyl-(N-acetylglucosamine)-L-alanyl-D-isoglutaminyl-L-lysyl-D-alanyl-D-alanine  (cytosol)
   Genes: CN31_RS05265
   MetaNetX MNXR83020

9. phospho-N-acetylmuramoyl-pentapeptide-transferase (meso-2,6-diaminopimelate), EC 2.7.8.13
   Undecaprenyl phosphate + UDP-N-acetylmuramoyl-L-alanyl-D-glutamyl-meso-2,6-diaminopimeloyl-D-alanyl-D-alanine => Undecaprenyl-diphospho-N-acetylmuramoyl-L-alanyl-D-glutamyl-meso-2,6-diaminopimeloyl-D-alanyl-D-alanine + UMP  (cytosol)
   Genes: CN31_RS04550
   MetaNetX MNXR4101

10. UDP-N-acetylglucosamine-N-acetylmuramyl-(pentapeptide)pyrophosphoryl-undecaprenol N-acetylglucosamine transferase, EC 2.4.1.227
   UDP-N-acetyl-alpha-D-glucosamine(2-) + Undecaprenyl-diphospho-N-acetylmuramoyl-L-alanyl-D-glutamyl-meso-2,6-diaminopimeloyl-D-alanyl-D-alanine => H+ + Undecaprenyl-diphospho-N-acetylmuramoyl-(N-acetylglucosamine)-L-ala-D-glu-meso-2,6-diaminopimeloyl-D-ala-D-ala + UDP  (cytosol)
   Genes: CN31_RS06120
   MetaNetX MNXR55985

11. glutamine synthetase (uaagmda), EC 6.3.1.2
   ATP + Ammonium + Undecaprenyl-diphospho-N-acetylmuramoyl-(N-acetylglucosamine)-L-ala-D-glu-meso-2,6-diaminopimeloyl-D-ala-D-ala => ADP + H+ + phosphate + Undecaprenyl-diphospho-N-acetylmuramoyl-(N-acetylglucosamine)-L-alanyl-D-glutaminyl-meso-2,6-diaminopimeloyl-D-alanyl-D-alanine  (cytosol)
   Genes: CN31_RS05265
   MetaNetX MNXR83021

12. Peptidoglycan subunit synthesis
   Peptidoglycan polymer (n-1 subunits) + H+ + Undecaprenyl-diphospho-N-acetylmuramoyl-(N-acetylglucosamine)-L-ala-D-glu-meso-2,6-diaminopimeloyl-D-ala-D-ala => Peptidoglycan polymer (n subunits) + CO2 + Undecaprenyl diphosphate  (cytosol)
   Genes: CN31_RS13170 or CN31_RS12590 or CN31_RS04685
   MetaNetX MNXR67415

13. undecaprenyl-diphosphatase, EC 3.6.1.27
   H2O + Undecaprenyl diphosphate => H+ + phosphate + Undecaprenyl phosphate  (cytosol)
   Genes: CN31_RS05095
   MetaNetX MNXR55989

14. Teichoic acid glucose substituted export
   Peptidoglycan polymer (n-1 subunits) + Prenol-45n teichoic acid-glucose substituted <=> glycerol teichoic acid (n=45), linked, glucose substituted + Undecaprenyl phosphate  (cytosol)
   MetaNetX MNXR28653

15. Teichoic acid unsubstituted export
   Peptidoglycan polymer (n-1 subunits) + Prenol-45n teichoic acid <=> glycerol teichoic acid (n=45), linked, unsubstituted + Undecaprenyl phosphate  (cytosol)
   MetaNetX MNXR28652

16. Polyglycerol-phosphate alpha-glucosyltransferase
   Prenol-45n teichoic acid + 45 UDPglucose <=> 45 H+ + Prenol-45n teichoic acid-glucose substituted + 45 UDP  (cytosol)
   MetaNetX MNXR80491

17. glucosamine-1-phosphate N-acetyltransferase, EC 2.3.1.157
   Acetyl-CoA + D-Glucosamine 1-phosphate => N-Acetyl-D-glucosamine 1-phosphate + CoA + H+  (cytosol)
   Genes: 760829.3.891_5_4.peg
   MetaNetX MNXR2417

18. glutamine synthetase (uaaAgld), EC 6.3.1.2
   ATP + Ammonium + Undecaprenyl-diphospho-N-acetylmuramoyl-(N-acetylglucosamine)-L-alanyl-D-glutamyl-L-lysyl-D-alanyl-D-alanine => ADP + H+ + phosphate + Undecaprenyl-diphospho-N-acetylmuramoyl-(N-acetylglucosamine)-L-alanyl-D-glutaminyl-L-lysyl-D-alanyl-D-alanine  (cytosol)
   Genes: CN31_RS05265
   MetaNetX MNXR83019

19. Hexadecanoyl(palmitoyl)-glycerol-3-phosphate O-acyltransferase
   Glycerol 3-phosphate + fa6coa,Iso-C16:0 CoA Isohexadecanoyl-CoA <=> 1-hexadecanoyl-sn-glycerol 3-phosphate + CoA  (cytosol)
   Genes: CN31_RS06810 and CN31_RS03250
   MetaNetX MNXR80496

20. isoheptadecanoyl-UDP-glucosyltransferase (monoglucosyl)
   1,2-Diisoheptadecanoyl-sn-glycerol + UDPglucose <=> H+ + Monoglucosyl-1,2 diisoheptadecanoylglycerol + UDP  (cytosol)
   MetaNetX MNXR80528

21. isoheptadecanoyl-UDP-glucosyltransferase (diglucosyl)
   Monoglucosyl-1,2 diisoheptadecanoylglycerol + UDPglucose <=> Diglucosyl-1,2 diisoheptadecanoylglycerol + H+ + UDP  (cytosol)
   MetaNetX MNXR80519

22. isoheptadecanoyl-lipoteichoic acid synthesis (n=24), linked, unsubstituted, EC 2.7.8.12
   24 CDPglycerol + Diglucosyl-1,2 diisoheptadecanoylglycerol <=> 24 CMP + 24 H+ + Isoheptadecanoyllipoteichoic acid (n=24), linked, unsubstituted  (cytosol)
   MetaNetX MNXR28749

23. Isoheptadecanoyl-lipoteichoic acid synthesis n=24 linked glucose substituted
   Isoheptadecanoyllipoteichoic acid (n=24), linked, unsubstituted + 24 UDPglucose <=> 24 H+ + Isoheptadecanoyllipoteichoic acid (n=24), linked, glucose substituted + 24 UDP  (cytosol)
   MetaNetX MNXR80537

24. Isoheptadecanoyl-lipoteichoic acid synthesis n=24 unlinked D-alanine substituted
   24 D-alanine + 24 ATP + Isoheptadecanoyllipoteichoic acid (n=24), linked, unsubstituted => 24 AMP + 24 H2O + Isoheptadecanoyllipoteichoic acid (n=24), linked, D-alanine substituted + 24 Diphosphate  (cytosol)
   Genes: CN31_RS13520
   MetaNetX MNXR28776

25. isoheptadecanoyl-lipoteichoic acid synthesis (n=24), linked, N-acetylglucosamine substituted, EC 2.7.8.-
   Isoheptadecanoyllipoteichoic acid (n=24), linked, unsubstituted + 24 UDP-N-acetyl-alpha-D-glucosamine(2-) <=> 24 H+ + Isoheptadecanoyllipoteichoic acid (n=24), linked, N-acetyl-D-glucosamine + 24 UDP  (cytosol)
   MetaNetX MNXR67457

26. phosphoglucosamine mutase, EC 5.4.2.10
   D-Glucosamine 1-phosphate <=> D-Glucosamine 6-phosphate  (cytosol)
   Genes: 760829.3.1457_3.peg
   MetaNetX MNXR4183

27. Stearoyl-glycerol-3-phosphate O-acyltransferase
   Glycerol 3-phosphate + Stearoyl-CoA (n-C18:0CoA) => 1-octadecanoyl-sn-glycerol 3-phosphate + CoA  (cytosol)
   Genes: CN31_RS06810 and CN31_RS03250
   MetaNetX MNXR92341

28. Stearoyl-UDP-glucosyltransferase monoglucosyl
   1,2-Diacyl-sn-glycerol (dioctadecanoyl, n-C18:0) + UDPglucose => H+ + Monoglucosyl-1,2 distearoylglycerol + UDP  (cytosol)
   MetaNetX MNXR94335

29. Stearoyl-UDP-glucosyltransferase diglucosyl
   Monoglucosyl-1,2 distearoylglycerol + UDPglucose => Diglucosyl-1,2 distearoylglycerol + H+ + UDP  (cytosol)
   MetaNetX MNXR80518

30. stearoyl-lipoteichoic acid synthesis (n=24), linked, unsubstituted, EC 2.7.8.12
   24 CDPglycerol + Diglucosyl-1,2 distearoylglycerol <=> 24 CMP + 24 H+ + Stearoyllipoteichoic acid (n=24), linked, unsubstituted  (cytosol)
   MetaNetX MNXR28748

31. Stearoyl-lipoteichoic acsd synthesis n=24 linked glucose substituted
   Stearoyllipoteichoic acid (n=24), linked, unsubstituted + 24 UDPglucose <=> 24 H+ + Stearoyllipoteichoic acid (n=24), linked, glucose substituted + 24 UDP  (cytosol)
   MetaNetX MNXR80536

32. Stearoyl-lipoteichoic acid synthesis n=24 unlinked D-alanine substituted
   24 D-alanine + 24 ATP + Stearoyllipoteichoic acid (n=24), linked, unsubstituted => 24 AMP + 24 H2O + 24 Diphosphate + Stearoyllipoteichoic acid (n=24), linked, D-alanine substituted  (cytosol)
   Genes: CN31_RS13520
   MetaNetX MNXR28775

33. stearoyl-lipoteichoic acid synthesis (n=24), linked, N-acetylglucosamine substituted, EC 2.7.8.-
   Stearoyllipoteichoic acid (n=24), linked, unsubstituted + 24 UDP-N-acetyl-alpha-D-glucosamine(2-) <=> 24 H+ + Stearoyllipoteichoic acid (n=24), linked, N-acetyl-D-glucosamine + 24 UDP  (cytosol)
   MetaNetX MNXR67456

34. Tetradecanoyl-CoA(myristoyl)-glycerol-3-phosphate O-acyltransferase
   Glycerol 3-phosphate + Tetradecanoyl-CoA (n-C14:0CoA) <=> 1-tetradecanoyl-sn-glycerol 3-phosphate + CoA  (cytosol)
   Genes: CN31_RS03250 and CN31_RS06810
   MetaNetX MNXR28660

35. anteisoheptadecanoyl-lipoteichoic acid synthesis (n=24), linked, unsubstituted, EC 2.7.8.12
   24 CDPglycerol + Diglucosyl-1,2 dianteisoheptadecanoylglycerol <=> Anteisoheptadecanoyllipoteichoic acid (n=24), linked, unsubstituted + 24 CMP + 24 H+  (cytosol)
   MetaNetX MNXR28750

36. Anteisoheptadecanoyl-lipoteichoic acid synthesis n=24 linked glucose substituted
   Anteisoheptadecanoyllipoteichoic acid (n=24), linked, unsubstituted + 24 UDPglucose <=> Anteisoheptadecanoyllipoteichoic acid (n=24), linked, glucose substituted + 24 H+ + 24 UDP  (cytosol)
   MetaNetX MNXR80538

37. Anteisoheptadecanoyl-lipoteichoic acid synthesis n=24 unlinked D-alanine substituted
   Anteisoheptadecanoyllipoteichoic acid (n=24), linked, unsubstituted + 24 D-alanine + 24 ATP => Anteisoheptadecanoyllipoteichoic acid (n=24), linked, D-alanine substituted + 24 AMP + 24 H2O + 24 Diphosphate  (cytosol)
   Genes: CN31_RS13520
   MetaNetX MNXR28777

38. anteisoheptadecanoyl-lipoteichoic acid synthesis (n=24), linked, N-acetylglucosamine substituted, EC 2.7.8.-
   Anteisoheptadecanoyllipoteichoic acid (n=24), linked, unsubstituted + 24 UDP-N-acetyl-alpha-D-glucosamine(2-) <=> Anteisoheptadecanoyllipoteichoic acid (n=24), linked, N-acetyl-D-glucosamine + 24 H+ + 24 UDP  (cytosol)
   MetaNetX MNXR67458

39. Myristoyl-lipoteichoic acid synthesis n=24 unlinked D-alanine substituted
   24 D-alanine + 24 ATP + Myristoyllipoteichoic acid (n=24), linked, unsubstituted => 24 AMP + 24 H2O + Myristoyllipoteichoic acid (n=24), linked, D-alanine substituted + 24 Diphosphate  (cytosol)
   Genes: CN31_RS13520
   MetaNetX MNXR94336

40. Palmitoyl-lipoteichoic acid synthesis n=24 unlinked D-alanine substituted
   24 D-alanine + 24 ATP + Palmitoyllipoteichoic acid (n=24), linked, unsubstituted => 24 AMP + 24 H2O + Palmitoyllipoteichoic acid (n=24), linked, D-alanine substituted + 24 Diphosphate  (cytosol)
   Genes: CN31_RS13520
   MetaNetX MNXR28773

41. Anteisopentadecanoyl-lipoteichoic acid synthesis n=24 unlinked D-alanine substituted
   Anteisopentadecanoyllipoteichoic acid (n=24), linked, unsubstituted + 24 D-alanine + 24 ATP => Anteisopentadecanoyllipoteichoic acid (n=24), linked, D-alanine substituted + 24 AMP + 24 H2O + 24 Diphosphate  (cytosol)
   Genes: CN31_RS13520
   MetaNetX MNXR80543

42. Isotetradecanoyl-lipoteichoic acid synthesis n=24 unlinked D-alanine substituted
   24 D-alanine + 24 ATP + Isotetradecanoyllipoteichoic acid (n=24), linked, unsubstituted => 24 AMP + 24 H2O + Isotetradecanoyllipoteichoic acid (n=24), linked, D-alanine substituted + 24 Diphosphate  (cytosol)
   Genes: CN31_RS13520
   MetaNetX MNXR28778

43. Isopentadecanoyl-lipoteichoic acid synthesis n=24 unlinked D-alanine substituted
   24 D-alanine + 24 ATP + Isopentadecanoyllipoteichoic acid (n=24), linked, unsubstituted => 24 AMP + 24 H2O + Isopentadecanoyllipoteichoic acid (n=24), linked, D-alanine substituted + 24 Diphosphate  (cytosol)
   Genes: CN31_RS13520
   MetaNetX MNXR28779

44. Isohexadecanoyl-lipoteichoic acid synthesis n=24 unlinked D-alanine substituted
   24 D-alanine + 24 ATP + Isohexadecanoyllipoteichoic acid (n=24), linked, unsubstituted => 24 AMP + 24 H2O + Isohexadecanoyllipoteichoic acid (n=24), linked, D-alanine substituted + 24 Diphosphate  (cytosol)
   Genes: CN31_RS13520
   MetaNetX MNXR28781

45. UDP-N-acetylenolpyruvoylglucosamine reductase, EC 1.1.1.158
   H+ + NADPH + UDP-N-acetyl-3-O-(1-carboxyvinyl)-D-glucosamine => NADP+ + UDP-N-acetylmuramate  (cytosol)
   Genes: CN31_RS09495
   MetaNetX MNXR55988

46. UDP-N-acetylmuramoyl-L-alanine synthetase, EC 6.3.2.8
   L-alanine + ATP + UDP-N-acetylmuramate => ADP + H+ + phosphate + UDP-N-acetylmuramoyl-L-alanine  (cytosol)
   Genes: CN31_RS10020
   MetaNetX MNXR55986

47. UDP-N-acetylmuramoyl-L-alanyl-D-glutamate synthetase, EC 6.3.2.9
   ATP + D-Glutamate + UDP-N-acetylmuramoyl-L-alanine => ADP + H+ + phosphate + UDP-N-acetylmuramoyl-L-alanyl-D-glutamate  (cytosol)
   Genes: CN31_RS06115
   MetaNetX MNXR5205

48. UDP-N-acetylmuramoyl-L-alanyl-D-glutamyl-meso-2,6-diaminopimelate synthetase, EC 6.3.2.13
   meso-2,6-Diaminoheptanedioate + ATP + UDP-N-acetylmuramoyl-L-alanyl-D-glutamate => ADP + H+ + phosphate + UDP-N-acetylmuramoyl-L-alanyl-D-gamma-glutamyl-meso-2,6-diaminopimelate  (cytosol)
   MetaNetX MNXR5186

49. UDP-N-acetylmuramoyl-L-alanyl-D-glutamyl-meso-2,6-diaminopimeloyl-D-alanyl-D-alanine synthetase, EC 6.3.2.15
   D-Alanyl-D-alanine + ATP + UDP-N-acetylmuramoyl-L-alanyl-D-gamma-glutamyl-meso-2,6-diaminopimelate => ADP + H+ + phosphate + UDP-N-acetylmuramoyl-L-alanyl-D-glutamyl-meso-2,6-diaminopimeloyl-D-alanyl-D-alanine  (cytosol)
   MetaNetX MNXR5251

50. Undecaprenyl diphosphate synthase, EC 2.5.1.31
   Farnesyl diphosphate + 8 Isopentenyl diphosphate => 8 Diphosphate + Undecaprenyl diphosphate  (cytosol)
   Genes: CN31_RS04260
   MetaNetX MNXR55990

51. URFGTT, EC 2.1.1.-
   2-Octaprenyl-6-methoxy-1,4-benzoquinone + S-Adenosyl-L-methionine => 2-Octaprenyl-3-methyl-6-methoxy-1,4-benzoquinone + S-Adenosyl-L-homocysteine + H+  (cytosol)
   MetaNetX MNXR56039